# Metabolic pathways - Thauera aromatica (part 1 of 4)
KEGG pathway tak01100
Organism: Thauera aromatica (Prokaryotes > Bacteria > Betaproteobacteria > Thauera)
Derived from the reference map by orthology, which does not show that the pathway is active here.
Only part of this genome's gene assignments is listed here.
Class: Pathway map

[beta-Oxidation (module M00087, complete in this genome)]
Step 1: Palmitoyl-CoA <=> trans-Hexadec-2-enoyl-CoA. Palmitoyl-CoA + FAD <=> trans-Hexadec-2-enoyl-CoA + FADH2 (R01279, EC 1.3.8.7). Catalysed by acyl-CoA dehydrogenase: Tharo_2941.
Step 2: trans-Hexadec-2-enoyl-CoA <=> (S)-3-Hydroxyhexadecanoyl-CoA. (S)-3-Hydroxyhexadecanoyl-CoA <=> trans-Hexadec-2-enoyl-CoA + H2O (R04738, EC 4.2.1.17). Catalysed by enoyl-CoA hydratase: Tharo_0611, Tharo_1871.
Step 3: (S)-3-Hydroxyhexadecanoyl-CoA <=> 3-Oxopalmitoyl-CoA. (S)-3-Hydroxyhexadecanoyl-CoA + NAD+ <=> 3-Oxopalmitoyl-CoA + NADH + H+ (R04737, EC 1.1.1.35). Catalysed by 3-hydroxyacyl-CoA dehydrogenase: Tharo_0796.
Step 4: 3-Oxopalmitoyl-CoA <=> Tetradecanoyl-CoA + Acetyl-CoA. Tetradecanoyl-CoA + Acetyl-CoA <=> CoA + 3-Oxopalmitoyl-CoA (R03991, EC 2.3.1.16). Catalysed by acetyl-CoA acyltransferase: Tharo_0797, Tharo_2541.
Step 5: Tetradecanoyl-CoA <=> trans-Tetradec-2-enoyl-CoA. Tetradecanoyl-CoA + FAD <=> trans-Tetradec-2-enoyl-CoA + FADH2 (R03990, EC 1.3.8.7). Catalysed by acyl-CoA dehydrogenase: Tharo_2941.
Step 6: trans-Tetradec-2-enoyl-CoA <=> (S)-3-Hydroxytetradecanoyl-CoA. (S)-3-Hydroxytetradecanoyl-CoA <=> trans-Tetradec-2-enoyl-CoA + H2O (R04740, EC 4.2.1.17). Catalysed by enoyl-CoA hydratase: Tharo_0611, Tharo_1871.
Step 7: (S)-3-Hydroxytetradecanoyl-CoA <=> 3-Oxotetradecanoyl-CoA. (S)-3-Hydroxytetradecanoyl-CoA + NAD+ <=> 3-Oxotetradecanoyl-CoA + NADH (R04739, EC 1.1.1.35). Catalysed by 3-hydroxyacyl-CoA dehydrogenase: Tharo_0796.
Step 8: 3-Oxotetradecanoyl-CoA <=> Lauroyl-CoA + Acetyl-CoA. Lauroyl-CoA + Acetyl-CoA <=> CoA + 3-Oxotetradecanoyl-CoA (R03858, EC 2.3.1.16). Catalysed by acetyl-CoA acyltransferase: Tharo_0797, Tharo_2541.
Step 9: Lauroyl-CoA <=> 2-trans-Dodecenoyl-CoA. Lauroyl-CoA + FAD <=> 2-trans-Dodecenoyl-CoA + FADH2 (R03857, EC 1.3.8.7). Catalysed by acyl-CoA dehydrogenase: Tharo_2941.
Step 10: 2-trans-Dodecenoyl-CoA <=> (S)-3-Hydroxydodecanoyl-CoA. (S)-3-Hydroxydodecanoyl-CoA <=> 2-trans-Dodecenoyl-CoA + H2O (R04170, EC 4.2.1.17). Catalysed by enoyl-CoA hydratase: Tharo_0611, Tharo_1871.
Step 11: (S)-3-Hydroxydodecanoyl-CoA <=> 3-Oxododecanoyl-CoA. (S)-3-Hydroxydodecanoyl-CoA + NAD+ <=> 3-Oxododecanoyl-CoA + NADH + H+ (R04741, EC 1.1.1.35). Catalysed by 3-hydroxyacyl-CoA dehydrogenase: Tharo_0796.
Step 12: 3-Oxododecanoyl-CoA <=> Decanoyl-CoA + Acetyl-CoA. Decanoyl-CoA + Acetyl-CoA <=> CoA + 3-Oxododecanoyl-CoA (R04742, EC 2.3.1.16). Catalysed by acetyl-CoA acyltransferase: Tharo_0797, Tharo_2541.
Step 13: Decanoyl-CoA <=> trans-Dec-2-enoyl-CoA. Decanoyl-CoA + FAD <=> trans-Dec-2-enoyl-CoA + FADH2 (R04754, EC 1.3.8.7). Catalysed by acyl-CoA dehydrogenase: Tharo_2941.
Step 14: trans-Dec-2-enoyl-CoA <=> (S)-Hydroxydecanoyl-CoA. (S)-Hydroxydecanoyl-CoA <=> trans-Dec-2-enoyl-CoA + H2O (R04744, EC 4.2.1.17). Catalysed by enoyl-CoA hydratase: Tharo_0611, Tharo_1871.
Step 15: (S)-Hydroxydecanoyl-CoA <=> 3-Oxodecanoyl-CoA. (S)-Hydroxydecanoyl-CoA + NAD+ <=> 3-Oxodecanoyl-CoA + NADH + H+ (R04743, EC 1.1.1.35). Catalysed by 3-hydroxyacyl-CoA dehydrogenase: Tharo_0796.
Step 16: 3-Oxodecanoyl-CoA <=> Octanoyl-CoA + Acetyl-CoA. Octanoyl-CoA + Acetyl-CoA <=> CoA + 3-Oxodecanoyl-CoA (R03778, EC 2.3.1.16). Catalysed by acetyl-CoA acyltransferase: Tharo_0797, Tharo_2541.
Step 17: Octanoyl-CoA <=> trans-Oct-2-enoyl-CoA. Octanoyl-CoA + FAD <=> trans-Oct-2-enoyl-CoA + FADH2 (R03777, EC 1.3.8.7). Catalysed by acyl-CoA dehydrogenase: Tharo_2941.
Step 18: trans-Oct-2-enoyl-CoA <=> (S)-3-Hydroxyoctanoyl-CoA. (S)-3-Hydroxyoctanoyl-CoA <=> trans-Oct-2-enoyl-CoA + H2O (R04746, EC 4.2.1.17). Catalysed by enoyl-CoA hydratase: Tharo_0611, Tharo_1871.
Step 19: (S)-3-Hydroxyoctanoyl-CoA <=> 3-Oxooctanoyl-CoA. (S)-3-Hydroxyoctanoyl-CoA + NAD+ <=> 3-Oxooctanoyl-CoA + NADH + H+ (R04745, EC 1.1.1.35). Catalysed by 3-hydroxyacyl-CoA dehydrogenase: Tharo_0796.
Step 20: 3-Oxooctanoyl-CoA <=> Hexanoyl-CoA + Acetyl-CoA. Hexanoyl-CoA + Acetyl-CoA <=> CoA + 3-Oxooctanoyl-CoA (R04747, EC 2.3.1.16). Catalysed by acetyl-CoA acyltransferase: Tharo_0797, Tharo_2541.
Step 21: Hexanoyl-CoA <=> trans-Hex-2-enoyl-CoA. Hexanoyl-CoA + FAD <=> trans-Hex-2-enoyl-CoA + FADH2 (R04751, EC 1.3.8.7). Catalysed by acyl-CoA dehydrogenase: Tharo_2941.
Step 22: trans-Hex-2-enoyl-CoA <=> (S)-Hydroxyhexanoyl-CoA. (S)-Hydroxyhexanoyl-CoA <=> trans-Hex-2-enoyl-CoA + H2O (R04749, EC 4.2.1.17). Catalysed by enoyl-CoA hydratase: Tharo_0611, Tharo_1871.
Step 23: (S)-Hydroxyhexanoyl-CoA <=> 3-Oxohexanoyl-CoA. (S)-Hydroxyhexanoyl-CoA + NAD+ <=> 3-Oxohexanoyl-CoA + NADH + H+ (R04748, EC 1.1.1.35). Catalysed by 3-hydroxyacyl-CoA dehydrogenase: Tharo_0796.
Step 24: 3-Oxohexanoyl-CoA <=> Butanoyl-CoA + Acetyl-CoA. Acetyl-CoA + Butanoyl-CoA <=> CoA + 3-Oxohexanoyl-CoA (R01177, EC 2.3.1.16, 2.3.1.9). Catalysed by acetyl-CoA C-acetyltransferase: Tharo_1121, Tharo_1703, Tharo_2947; acetyl-CoA acyltransferase: Tharo_0797, Tharo_2541.
Step 25: Butanoyl-CoA <=> Crotonoyl-CoA. Butanoyl-CoA + FAD <=> FADH2 + Crotonoyl-CoA (R01175, EC 1.3.8.7). Catalysed by acyl-CoA dehydrogenase: Tharo_2941.
Step 26: Crotonoyl-CoA <=> (S)-3-Hydroxybutanoyl-CoA. (S)-3-Hydroxybutanoyl-CoA <=> Crotonoyl-CoA + H2O (R03026, EC 4.2.1.17). Catalysed by enoyl-CoA hydratase: Tharo_0611, Tharo_1871; enoyl-CoA hydratase / 3-hydroxyacyl-CoA dehydrogenase: Tharo_2563.
Step 27: (S)-3-Hydroxybutanoyl-CoA <=> Acetoacetyl-CoA. (S)-3-Hydroxybutanoyl-CoA + NAD+ <=> Acetoacetyl-CoA + NADH + H+ (R01975, EC 1.1.1.35). Catalysed by 3-hydroxyacyl-CoA dehydrogenase: Tharo_0796; enoyl-CoA hydratase / 3-hydroxyacyl-CoA dehydrogenase: Tharo_2563.
Step 28: Acetoacetyl-CoA <=> Acetyl-CoA. 2 Acetyl-CoA <=> CoA + Acetoacetyl-CoA (R00238, EC 2.3.1.16, 2.3.1.9). Catalysed by acetyl-CoA C-acetyltransferase: Tharo_1121, Tharo_1703, Tharo_2947; acetyl-CoA acyltransferase: Tharo_0797, Tharo_2541.

[Fatty acid biosynthesis, elongation (module M00083, complete in this genome)]
Step 1: Acetyl-[acyl-carrier protein] + Malonyl-[acyl-carrier protein] <=> Acetoacetyl-[acp]. Reaction R04355.
Step 2: Acetoacetyl-[acp] <=> (3R)-3-Hydroxybutanoyl-[acyl-carrier protein]. (3R)-3-Hydroxybutanoyl-[acyl-carrier protein] + NADP+ <=> Acetoacetyl-[acp] + NADPH + H+ (R04533, EC 1.1.1.100). Catalysed by 3-oxoacyl-[acyl-carrier protein] reductase: Tharo_1312.
Step 3: (3R)-3-Hydroxybutanoyl-[acyl-carrier protein] <=> But-2-enoyl-[acyl-carrier protein]. Reaction R04428.
Step 4: But-2-enoyl-[acyl-carrier protein] <=> Butyryl-[acp]. Butyryl-[acp] + NAD+ <=> But-2-enoyl-[acyl-carrier protein] + NADH + H+ (R04429, EC 1.3.1.9). Catalysed by enoyl-[acyl-carrier protein] reductase I: Tharo_1719. Alternatively: Butyryl-[acp] + NADP+ <=> But-2-enoyl-[acyl-carrier protein] + NADPH + H+ (R04430, EC 1.3.1.10). Catalysed by enoyl-[acyl-carrier protein] reductase I: Tharo_1719.
Step 5: Butyryl-[acp] + Malonyl-[acyl-carrier protein] <=> 3-Oxohexanoyl-[acp]. Reaction R04952.
Step 6: 3-Oxohexanoyl-[acp] <=> (3R)-3-Hydroxyhexanoyl-[acyl-carrier protein]. (3R)-3-Hydroxyhexanoyl-[acyl-carrier protein] + NADP+ <=> 3-Oxohexanoyl-[acp] + NADPH + H+ (R04953, EC 1.1.1.100). Catalysed by 3-oxoacyl-[acyl-carrier protein] reductase: Tharo_1312.
Step 7: (3R)-3-Hydroxyhexanoyl-[acyl-carrier protein] <=> trans-Hex-2-enoyl-[acp]. Reaction R04954.
Step 8: trans-Hex-2-enoyl-[acp] <=> Hexanoyl-[acp]. Hexanoyl-[acp] + NAD+ <=> trans-Hex-2-enoyl-[acp] + NADH + H+ (R04955, EC 1.3.1.9). Catalysed by enoyl-[acyl-carrier protein] reductase I: Tharo_1719. Alternatively: Hexanoyl-[acp] + NADP+ <=> trans-Hex-2-enoyl-[acp] + NADPH + H+ (R04956, EC 1.3.1.10). Catalysed by enoyl-[acyl-carrier protein] reductase I: Tharo_1719.
Step 9: Hexanoyl-[acp] + Malonyl-[acyl-carrier protein] <=> 3-Oxooctanoyl-[acp]. Reaction R04957.
Step 10: 3-Oxooctanoyl-[acp] <=> (3R)-3-Hydroxyoctanoyl-[acyl-carrier protein]. (3R)-3-Hydroxyoctanoyl-[acyl-carrier protein] + NADP+ <=> 3-Oxooctanoyl-[acp] + NADPH + H+ (R04536, EC 1.1.1.100). Catalysed by 3-oxoacyl-[acyl-carrier protein] reductase: Tharo_1312.
Step 11: (3R)-3-Hydroxyoctanoyl-[acyl-carrier protein] <=> trans-Oct-2-enoyl-[acp]. Reaction R04537.
Step 12: trans-Oct-2-enoyl-[acp] <=> Octanoyl-[acp]. Octanoyl-[acp] + NAD+ <=> trans-Oct-2-enoyl-[acp] + NADH + H+ (R04958, EC 1.3.1.9). Catalysed by enoyl-[acyl-carrier protein] reductase I: Tharo_1719. Alternatively: Octanoyl-[acp] + NADP+ <=> trans-Oct-2-enoyl-[acp] + NADPH + H+ (R04959, EC 1.3.1.10). Catalysed by enoyl-[acyl-carrier protein] reductase I: Tharo_1719.
Step 13: Octanoyl-[acp] + Malonyl-[acyl-carrier protein] <=> 3-Oxodecanoyl-[acp]. Reaction R04960.
Step 14: 3-Oxodecanoyl-[acp] <=> (3R)-3-Hydroxydecanoyl-[acyl-carrier protein]. (3R)-3-Hydroxydecanoyl-[acyl-carrier protein] + NADP+ <=> 3-Oxodecanoyl-[acp] + NADPH (R04534, EC 1.1.1.100). Catalysed by 3-oxoacyl-[acyl-carrier protein] reductase: Tharo_1312.
Step 15: (3R)-3-Hydroxydecanoyl-[acyl-carrier protein] <=> trans-Dec-2-enoyl-[acp]. Reaction R04535.
Step 16: trans-Dec-2-enoyl-[acp] <=> Decanoyl-[acp]. Decanoyl-[acp] + NAD+ <=> trans-Dec-2-enoyl-[acp] + NADH + H+ (R04961, EC 1.3.1.9). Catalysed by enoyl-[acyl-carrier protein] reductase I: Tharo_1719. Alternatively: Decanoyl-[acp] + NADP+ <=> trans-Dec-2-enoyl-[acp] + NADPH + H+ (R04962, EC 1.3.1.10). Catalysed by enoyl-[acyl-carrier protein] reductase I: Tharo_1719.
Step 17: Decanoyl-[acp] + Malonyl-[acyl-carrier protein] <=> 3-Oxododecanoyl-[acp]. Reaction R04963.
Step 18: 3-Oxododecanoyl-[acp] <=> (3R)-3-Hydroxydodecanoyl-[acyl-carrier protein]. (3R)-3-Hydroxydodecanoyl-[acyl-carrier protein] + NADP+ <=> 3-Oxododecanoyl-[acp] + NADPH + H+ (R04964, EC 1.1.1.100). Catalysed by 3-oxoacyl-[acyl-carrier protein] reductase: Tharo_1312.
Step 19: (3R)-3-Hydroxydodecanoyl-[acyl-carrier protein] <=> trans-Dodec-2-enoyl-[acp]. Reaction R04965.
Step 20: trans-Dodec-2-enoyl-[acp] <=> Dodecanoyl-[acyl-carrier protein]. Dodecanoyl-[acyl-carrier protein] + NAD+ <=> trans-Dodec-2-enoyl-[acp] + NADH + H+ (R04724, EC 1.3.1.9). Catalysed by enoyl-[acyl-carrier protein] reductase I: Tharo_1719. Alternatively: Dodecanoyl-[acyl-carrier protein] + NADP+ <=> trans-Dodec-2-enoyl-[acp] + NADPH + H+ (R04725, EC 1.3.1.10). Catalysed by enoyl-[acyl-carrier protein] reductase I: Tharo_1719.
Step 21: Dodecanoyl-[acyl-carrier protein] + Malonyl-[acyl-carrier protein] <=> 3-Oxotetradecanoyl-[acp]. Reaction R04726.
Step 22: 3-Oxotetradecanoyl-[acp] <=> (3R)-3-Hydroxytetradecanoyl-[acyl-carrier protein]. (3R)-3-Hydroxytetradecanoyl-[acyl-carrier protein] + NADP+ <=> 3-Oxotetradecanoyl-[acp] + NADPH + H+ (R04566, EC 1.1.1.100). Catalysed by 3-oxoacyl-[acyl-carrier protein] reductase: Tharo_1312.
Step 23: (3R)-3-Hydroxytetradecanoyl-[acyl-carrier protein] <=> trans-Tetradec-2-enoyl-[acp]. Reaction R04568.
Step 24: trans-Tetradec-2-enoyl-[acp] <=> Tetradecanoyl-[acp]. Tetradecanoyl-[acp] + NAD+ <=> trans-Tetradec-2-enoyl-[acp] + NADH + H+ (R04966, EC 1.3.1.9). Catalysed by enoyl-[acyl-carrier protein] reductase I: Tharo_1719. Alternatively: Tetradecanoyl-[acp] + NADP+ <=> trans-Tetradec-2-enoyl-[acp] + NADPH + H+ (R04967, EC 1.3.1.10). Catalysed by enoyl-[acyl-carrier protein] reductase I: Tharo_1719.
Step 25: Tetradecanoyl-[acp] + Malonyl-[acyl-carrier protein] <=> 3-Oxohexadecanoyl-[acp]. Reaction R04968.
Step 26: 3-Oxohexadecanoyl-[acp] <=> (3R)-3-Hydroxypalmitoyl-[acyl-carrier protein]. (3R)-3-Hydroxypalmitoyl-[acyl-carrier protein] + NADP+ <=> 3-Oxohexadecanoyl-[acp] + NADPH + H+ (R04543, EC 1.1.1.100). Catalysed by 3-oxoacyl-[acyl-carrier protein] reductase: Tharo_1312.
Step 27: (3R)-3-Hydroxypalmitoyl-[acyl-carrier protein] <=> trans-Hexadec-2-enoyl-[acp]. Reaction R04544.
Step 28: trans-Hexadec-2-enoyl-[acp] <=> Hexadecanoyl-[acp]. Hexadecanoyl-[acp] + NAD+ <=> trans-Hexadec-2-enoyl-[acp] + NADH + H+ (R04969, EC 1.3.1.9). Catalysed by enoyl-[acyl-carrier protein] reductase I: Tharo_1719. Alternatively: Hexadecanoyl-[acp] + NADP+ <=> trans-Hexadec-2-enoyl-[acp] + NADPH + H+ (R04970, EC 1.3.1.10). Catalysed by enoyl-[acyl-carrier protein] reductase I: Tharo_1719.

[Methionine biosynthesis, aspartate => homoserine => methionine (module M00017, complete in this genome)]
Step 1: L-Aspartate <=> 4-Phospho-L-aspartate. ATP + L-Aspartate <=> ADP + 4-Phospho-L-aspartate (R00480, EC 2.7.2.4). Catalysed by aspartate kinase: Tharo_1088.
Step 2: 4-Phospho-L-aspartate <=> L-Aspartate 4-semialdehyde. L-Aspartate 4-semialdehyde + Orthophosphate + NADP+ <=> 4-Phospho-L-aspartate + NADPH + H+ (R02291, EC 1.2.1.11). Catalysed by aspartate-semialdehyde dehydrogenase: Tharo_1184.
Step 3: L-Aspartate 4-semialdehyde <=> L-Homoserine. L-Homoserine + NAD+ <=> L-Aspartate 4-semialdehyde + NADH + H+ (R01773, EC 1.1.1.3). Catalysed by homoserine dehydrogenase: Tharo_1781. Alternatively: L-Homoserine + NADP+ <=> L-Aspartate 4-semialdehyde + NADPH + H+ (R01775, EC 1.1.1.3). Catalysed by homoserine dehydrogenase: Tharo_1781.
Step 4: L-Homoserine <=> O-Succinyl-L-homoserine. Succinyl-CoA + L-Homoserine <=> CoA + O-Succinyl-L-homoserine (R01777, EC 2.3.1.46). Catalysed by homoserine O-acetyltransferase/O-succinyltransferase: Tharo_3338.
Step 5: O-Succinyl-L-homoserine <=> L-Cystathionine. O-Succinyl-L-homoserine + L-Cysteine <=> L-Cystathionine + Succinate (R03260, EC 2.5.1.48). Catalysed by cystathionine gamma-synthase: Tharo_1630.
Step 6: From the product of step 3: L-Homoserine <=> O-Phospho-L-homoserine. ATP + L-Homoserine <=> ADP + O-Phospho-L-homoserine (R01771, EC 2.7.1.39). Catalysed by homoserine kinase type II: Tharo_3187.
Step 7: O-Phospho-L-homoserine <=> L-Cystathionine. Reaction R13363.
Step 8: L-Cystathionine <=> L-Homocysteine. L-Cystathionine + H2O <=> L-Homocysteine + Ammonia + Pyruvate (R01286, EC 4.4.1.13). Catalysed by cysteine-S-conjugate beta-lyase: Tharo_0484.
Step 9: L-Homocysteine <=> L-Methionine. 5-Methyltetrahydrofolate + L-Homocysteine <=> Tetrahydrofolate + L-Methionine (R00946, EC 2.1.1.13). Catalysed by 5-methyltetrahydrofolate--homocysteine methyltransferase: Tharo_0185, Tharo_2003, Tharo_3092.

[Leucine degradation, leucine => acetoacetate + acetyl-CoA (module M00036, complete in this genome)]
Step 1: L-Leucine <=> 4-Methyl-2-oxopentanoate. L-Leucine + 2-Oxoglutarate <=> 4-Methyl-2-oxopentanoate + L-Glutamate (R01090, EC 2.6.1.42). Catalysed by branched-chain amino acid aminotransferase: Tharo_2359.
Step 2: 4-Methyl-2-oxopentanoate + Enzyme N6-(lipoyl)lysine => [Dihydrolipoyllysine-residue (2-methylpropanoyl)transferase] S-(3-methylbutanoyl)dihydrolipoyllysine. 4-Methyl-2-oxopentanoate + Thiamin diphosphate <=> 3-Methyl-1-hydroxybutyl-ThPP + CO2 (R07601, EC 1.2.4.4). Catalysed by 2-oxoisovalerate dehydrogenase E1 component subunit beta: Tharo_1412. Then: 3-Methyl-1-hydroxybutyl-ThPP + Enzyme N6-(lipoyl)lysine <=> [Dihydrolipoyllysine-residue (2-methylpropanoyl)transferase] S-(3-methylbutanoyl)dihydrolipoyllysine + Thiamin diphosphate (R07602, EC 1.2.4.4). Catalysed by 2-oxoisovalerate dehydrogenase E1 component subunit beta: Tharo_1412.
Step 3: [Dihydrolipoyllysine-residue (2-methylpropanoyl)transferase] S-(3-methylbutanoyl)dihydrolipoyllysine <=> 3-Methylbutanoyl-CoA + Enzyme N6-(dihydrolipoyl)lysine. 3-Methylbutanoyl-CoA + Enzyme N6-(dihydrolipoyl)lysine <=> CoA + [Dihydrolipoyllysine-residue (2-methylpropanoyl)transferase] S-(3-methylbutanoyl)dihydrolipoyllysine (R04097, EC 2.3.1.168). Catalysed by 2-oxoisovalerate dehydrogenase E2 component (dihydrolipoyl transacylase): Tharo_1411.
Step 4: Enzyme N6-(dihydrolipoyl)lysine <=> Enzyme N6-(lipoyl)lysine. Enzyme N6-(dihydrolipoyl)lysine + NAD+ <=> Enzyme N6-(lipoyl)lysine + NADH + H+ (R07618, EC 1.8.1.4). Catalysed by dihydrolipoyl dehydrogenase: Tharo_1487, Tharo_2630.
Step 5: From the product of step 3: 3-Methylbutanoyl-CoA <=> 3-Methylcrotonyl-CoA. 3-Methylbutanoyl-CoA + FAD <=> 3-Methylcrotonyl-CoA + FADH2 (R04095, EC 1.3.8.7). Catalysed by acyl-CoA dehydrogenase: Tharo_2941.
Step 6: 3-Methylcrotonyl-CoA <=> 3-Methylglutaconyl-CoA. ATP + 3-Methylcrotonyl-CoA + HCO3- <=> ADP + Orthophosphate + 3-Methylglutaconyl-CoA (R04138, EC 6.4.1.4). Catalysed by 3-methylcrotonyl-CoA carboxylase beta subunit: Tharo_2946.
Step 7: 3-Methylglutaconyl-CoA <=> (S)-3-Hydroxy-3-methylglutaryl-CoA. Reaction R02085.
Step 8: (S)-3-Hydroxy-3-methylglutaryl-CoA <=> Acetoacetate. Reaction R01360.

[Glyoxylate cycle (module M00012, complete in this genome)]
Step 1: Acetyl-CoA + Oxaloacetate <=> Citrate. Citrate + CoA <=> Acetyl-CoA + H2O + Oxaloacetate (R00351, EC 2.3.3.1). Catalysed by citrate synthase: Tharo_1484.
Step 2: Citrate <=> cis-Aconitate. Citrate <=> cis-Aconitate + H2O (R01325, EC 4.2.1.3). Catalysed by aconitate hydratase: Tharo_1471; aconitate hydratase 2 / 2-methylisocitrate dehydratase: Tharo_1472.
Step 3: cis-Aconitate <=> Isocitrate. Isocitrate <=> cis-Aconitate + H2O (R01900, EC 4.2.1.3). Catalysed by aconitate hydratase: Tharo_1471; aconitate hydratase 2 / 2-methylisocitrate dehydratase: Tharo_1472.
Step 4: Isocitrate <=> Glyoxylate. Isocitrate <=> Succinate + Glyoxylate (R00479, EC 4.1.3.1). Catalysed by isocitrate/methylisocitrate lyase: Tharo_2322.
Step 5: Acetyl-CoA + Glyoxylate <=> (S)-Malate. (S)-Malate + CoA <=> Acetyl-CoA + H2O + Glyoxylate (R00472, EC 2.3.3.9). Catalysed by malate synthase: Tharo_1149.
Step 6: (S)-Malate <=> Oxaloacetate. (S)-Malate + NAD+ <=> Oxaloacetate + NADH + H+ (R00342, EC 1.1.1.37). Catalysed by malate dehydrogenase: Tharo_1477.

[Pimeloyl-ACP biosynthesis, BioC-BioH pathway, malonyl-ACP => pimeloyl-ACP (module M00572, complete in this genome)]
Step 1: Malonyl-[acyl-carrier protein] <=> Malonyl-[acp] methyl ester. S-Adenosyl-L-methionine + Malonyl-[acyl-carrier protein] <=> S-Adenosyl-L-homocysteine + Malonyl-[acp] methyl ester (R09543, EC 2.1.1.197). Catalysed by malonyl-CoA O-methyltransferase: Tharo_2398.
Step 2: Malonyl-[acp] methyl ester <=> 3-Ketoglutaryl-[acp] methyl ester. Reaction R10115.
Step 3: 3-Ketoglutaryl-[acp] methyl ester <=> 3-Hydroxyglutaryl-[acp] methyl ester. 3-Ketoglutaryl-[acp] methyl ester + NADPH + H+ <=> 3-Hydroxyglutaryl-[acp] methyl ester + NADP+ (R10116, EC 1.1.1.100). Catalysed by 3-oxoacyl-[acyl-carrier protein] reductase: Tharo_1312.
Step 4: 3-Hydroxyglutaryl-[acp] methyl ester <=> Enoylglutaryl-[acp] methyl ester. Reaction R10117.
Step 5: Enoylglutaryl-[acp] methyl ester <=> Glutaryl-[acp] methyl ester. Enoylglutaryl-[acp] methyl ester + NADPH + H+ <=> Glutaryl-[acp] methyl ester + NADP+ (R10118, EC 1.3.1.10). Catalysed by enoyl-[acyl-carrier protein] reductase I: Tharo_1719.
Step 6: Glutaryl-[acp] methyl ester <=> 3-Ketopimeloyl-[acp] methyl ester. Reaction R10119.
Step 7: 3-Ketopimeloyl-[acp] methyl ester <=> 3-Hydroxypimeloyl-[acp] methyl ester. 3-Ketopimeloyl-[acp] methyl ester + NADPH + H+ <=> 3-Hydroxypimeloyl-[acp] methyl ester + NADP+ (R10120, EC 1.1.1.100). Catalysed by 3-oxoacyl-[acyl-carrier protein] reductase: Tharo_1312.
Step 8: 3-Hydroxypimeloyl-[acp] methyl ester <=> Enoylpimeloyl-[acp] methyl ester. Reaction R10121.
Step 9: Enoylpimeloyl-[acp] methyl ester <=> Pimeloyl-[acyl-carrier protein] methyl ester. Enoylpimeloyl-[acp] methyl ester + NADPH + H+ <=> Pimeloyl-[acyl-carrier protein] methyl ester + NADP+ (R10122, EC 1.3.1.10). Catalysed by enoyl-[acyl-carrier protein] reductase I: Tharo_1719.
Step 10: Pimeloyl-[acyl-carrier protein] methyl ester <=> Pimeloyl-[acyl-carrier protein]. Pimeloyl-[acyl-carrier protein] methyl ester + H2O <=> Pimeloyl-[acyl-carrier protein] + Methanol (R09725, EC 3.1.1.85). Catalysed by pimeloyl-[acyl-carrier protein] methyl ester esterase: Tharo_2039.

[Tryptophan biosynthesis, chorismate => tryptophan (module M00023, complete in this genome)]
Step 1: Chorismate <=> Anthranilate. Chorismate + Ammonia <=> Anthranilate + Pyruvate + H2O (R00985, EC 4.1.3.27). Catalysed by anthranilate synthase component I: Tharo_0658. Alternatively: Chorismate + L-Glutamine <=> Anthranilate + Pyruvate + L-Glutamate (R00986, EC 4.1.3.27). Catalysed by anthranilate synthase component I: Tharo_0658.
Step 2: Anthranilate <=> N-(5-Phospho-D-ribosyl)anthranilate. N-(5-Phospho-D-ribosyl)anthranilate + Diphosphate <=> Anthranilate + 5-Phospho-alpha-D-ribose 1-diphosphate (R01073, EC 2.4.2.18). Catalysed by anthranilate phosphoribosyltransferase: Tharo_0745.
Step 3: N-(5-Phospho-D-ribosyl)anthranilate <=> 1-(2-Carboxyphenylamino)-1-deoxy-D-ribulose 5-phosphate. Reaction R03509.
Step 4: 1-(2-Carboxyphenylamino)-1-deoxy-D-ribulose 5-phosphate <=> Indoleglycerol phosphate. 1-(2-Carboxyphenylamino)-1-deoxy-D-ribulose 5-phosphate <=> Indoleglycerol phosphate + CO2 + H2O (R03508, EC 4.1.1.48). Catalysed by indole-3-glycerol phosphate synthase: Tharo_0746.
Step 5: Indoleglycerol phosphate <=> L-Tryptophan. L-Serine + Indoleglycerol phosphate <=> L-Tryptophan + D-Glyceraldehyde 3-phosphate + H2O (R02722, EC 4.2.1.20). Catalysed by tryptophan synthase alpha chain: Tharo_1190; tryptophan synthase beta chain: Tharo_0520.

[Histidine biosynthesis, PRPP => histidine (module M00026, complete in this genome)]
Step 1: 5-Phospho-alpha-D-ribose 1-diphosphate <=> 1-(5-Phospho-D-ribosyl)-ATP. Reaction R01071.
Step 2: 1-(5-Phospho-D-ribosyl)-ATP <=> Phosphoribosyl-AMP. 1-(5-Phospho-D-ribosyl)-ATP + H2O <=> Phosphoribosyl-AMP + Diphosphate (R04035, EC 3.6.1.31). Catalysed by phosphoribosyl-ATP pyrophosphohydrolase: Tharo_0642.
Step 3: Phosphoribosyl-AMP <=> 5-(5-Phospho-D-ribosylaminoformimino)-1-(5-phosphoribosyl)-imidazole-4-carboxamide. Reaction R04037.
Step 4: 5-(5-Phospho-D-ribosylaminoformimino)-1-(5-phosphoribosyl)-imidazole-4-carboxamide <=> N-(5'-Phospho-D-1'-ribulosylformimino)-5-amino-1-(5''-phospho-D-ribosyl)-4-imidazolecarboxamide (R04640, EC 5.3.1.16). Catalysed by phosphoribosylformimino-5-aminoimidazole carboxamide ribotide isomerase: Tharo_0639.
Step 5: N-(5'-Phospho-D-1'-ribulosylformimino)-5-amino-1-(5''-phospho-D-ribosyl)-4-imidazolecarboxamide <=> D-erythro-1-(Imidazol-4-yl)glycerol 3-phosphate. Reaction R04558.
Step 6: D-erythro-1-(Imidazol-4-yl)glycerol 3-phosphate <=> 3-(Imidazol-4-yl)-2-oxopropyl phosphate. Reaction R03457.
Step 7: 3-(Imidazol-4-yl)-2-oxopropyl phosphate <=> L-Histidinol phosphate. L-Histidinol phosphate + 2-Oxoglutarate <=> 3-(Imidazol-4-yl)-2-oxopropyl phosphate + L-Glutamate (R03243, EC 2.6.1.9). Catalysed by histidinol-phosphate aminotransferase: Tharo_0636, Tharo_1427.
Step 8: L-Histidinol phosphate <=> L-Histidinol. Reaction R03013.
Step 9: L-Histidinol <=> L-Histidinal. L-Histidinol + NAD+ <=> L-Histidinal + NADH + H+ (R03012, EC 1.1.1.23). Catalysed by histidinol dehydrogenase: Tharo_0635.
Step 10: L-Histidinal <=> L-Histidine. L-Histidinal + H2O + NAD+ <=> L-Histidine + NADH + H+ (R01163, EC 1.1.1.23). Catalysed by histidinol dehydrogenase: Tharo_0635.

[Pyrimidine ribonucleotide biosynthesis, UMP => UDP/UTP,CDP/CTP (module M00052, complete in this genome)]
Step 1: UMP <=> UDP. ATP + UMP <=> ADP + UDP (R00158, EC 2.7.4.22). Catalysed by uridylate kinase: Tharo_2065.
Step 2: UDP <=> UTP. ATP + UDP <=> ADP + UTP (R00156, EC 2.7.4.6). Catalysed by nucleoside-diphosphate kinase: Tharo_0987.
Step 3: UTP <=> CTP. ATP + UTP + Ammonia <=> ADP + Orthophosphate + CTP (R00571, EC 6.3.4.2). Catalysed by CTP synthase: Tharo_1326. Alternatively: ATP + UTP + L-Glutamine + H2O <=> ADP + Orthophosphate + CTP + L-Glutamate (R00573, EC 6.3.4.2). Catalysed by CTP synthase: Tharo_1326.
Step 4: CTP <=> CDP. ATP + CDP <=> ADP + CTP (R00570, EC 2.7.4.6). Catalysed by nucleoside-diphosphate kinase: Tharo_0987.

[Citrate cycle, second carbon oxidation, 2-oxoglutarate => oxaloacetate (module M00011, complete in this genome)]
Step 1: 2-Oxoglutarate + Enzyme N6-(lipoyl)lysine => [Dihydrolipoyllysine-residue succinyltransferase] S-succinyldihydrolipoyllysine. 2-Oxoglutarate + Thiamin diphosphate <=> 3-Carboxy-1-hydroxypropyl-ThPP + CO2 (R00621, EC 1.2.4.2). Catalysed by 2-oxoglutarate dehydrogenase E1 component: Tharo_1485. Then: 3-Carboxy-1-hydroxypropyl-ThPP + Enzyme N6-(lipoyl)lysine <=> [Dihydrolipoyllysine-residue succinyltransferase] S-succinyldihydrolipoyllysine + Thiamin diphosphate (R03316, EC 1.2.4.2). Catalysed by 2-oxoglutarate dehydrogenase E1 component: Tharo_1485. Alternatively: 2-Oxoglutarate + Enzyme N6-(lipoyl)lysine <=> [Dihydrolipoyllysine-residue succinyltransferase] S-succinyldihydrolipoyllysine + CO2 (R01700, EC 1.2.4.2). Catalysed by 2-oxoglutarate dehydrogenase E1 component: Tharo_1485.
Step 2: [Dihydrolipoyllysine-residue succinyltransferase] S-succinyldihydrolipoyllysine => Succinyl-CoA + Enzyme N6-(dihydrolipoyl)lysine. Succinyl-CoA + Enzyme N6-(dihydrolipoyl)lysine <=> CoA + [Dihydrolipoyllysine-residue succinyltransferase] S-succinyldihydrolipoyllysine (R02570, EC 2.3.1.61). Catalysed by 2-oxoglutarate dehydrogenase E2 component (dihydrolipoamide succinyltransferase): Tharo_1486.
Step 3: Enzyme N6-(dihydrolipoyl)lysine <=> Enzyme N6-(lipoyl)lysine. Reaction R07618 (Tharo_1487, Tharo_2630), as in step 4 of module M00036.
Alternative to steps 1-2: 2-Oxoglutarate <=> Succinyl-CoA. 2 Reduced ferredoxin + Succinyl-CoA + CO2 + 2 H+ <=> 2 Oxidized ferredoxin + 2-Oxoglutarate + CoA (R01197, EC 1.2.7.11, 1.2.7.3). Catalysed by 2-oxoglutarate/2-oxoacid ferredoxin oxidoreductase subunit alpha: Tharo_1301; 2-oxoglutarate/2-oxoacid ferredoxin oxidoreductase subunit beta: Tharo_1300.
Step 4: Succinyl-CoA <=> Succinate. Reaction R00405 or R00432 or R00727 or R10343.
Step 5: Succinate <=> Fumarate. Quinone + Succinate <=> Hydroquinone + Fumarate (R02164, EC 1.3.5.1). Catalysed by succinate dehydrogenase iron-sulfur subunit: Tharo_1482.
Step 6: Fumarate <=> (S)-Malate. (S)-Malate <=> Fumarate + H2O (R01082, EC 4.2.1.2). Catalysed by fumarate hydratase, class I: Tharo_1709.
Step 7: (S)-Malate <=> Oxaloacetate. Reaction R00342 (Tharo_1477), as in step 6 of module M00012.

[Gluconeogenesis, oxaloacetate => fructose-6P (module M00003, complete in this genome)]
Step 1: Oxaloacetate <=> Phosphoenolpyruvate. Reaction R00431 or R00726 or R00341.
Step 2: Phosphoenolpyruvate <=> 2-Phospho-D-glycerate. Reaction R00658.
Step 3: 2-Phospho-D-glycerate <=> 3-Phospho-D-glycerate (R01518, EC 5.4.2.11, 5.4.2.12). Catalysed by 2,3-bisphosphoglycerate-independent phosphoglycerate mutase: Tharo_0021; 2,3-bisphosphoglycerate-dependent phosphoglycerate mutase: Tharo_2378.
Step 4: 3-Phospho-D-glycerate <=> 3-Phospho-D-glyceroyl phosphate. ATP + 3-Phospho-D-glycerate <=> ADP + 3-Phospho-D-glyceroyl phosphate (R01512, EC 2.7.2.3). Catalysed by phosphoglycerate kinase: Tharo_2430.
Step 5: 3-Phospho-D-glyceroyl phosphate <=> D-Glyceraldehyde 3-phosphate. D-Glyceraldehyde 3-phosphate + Orthophosphate + NAD+ <=> 3-Phospho-D-glyceroyl phosphate + NADH + H+ (R01061, EC 1.2.1.12). Catalysed by glyceraldehyde 3-phosphate dehydrogenase (phosphorylating): Tharo_2429.
Step 6: D-Glyceraldehyde 3-phosphate <=> Glycerone phosphate. Reaction R01015.
Step 7: Glycerone phosphate + D-Glyceraldehyde 3-phosphate <=> D-Fructose 1,6-bisphosphate. Reaction R01068.
Step 8: D-Fructose 1,6-bisphosphate <=> D-Fructose 6-phosphate. D-Fructose 1,6-bisphosphate + H2O <=> D-Fructose 6-phosphate + Orthophosphate (R00762, EC 3.1.3.11). Catalysed by fructose-1,6-bisphosphatase I: Tharo_1036.

[Benzoyl-CoA degradation, benzoyl-CoA => 3-hydroxypimeloyl-CoA (module M00541, complete in this genome)]
Step 1: Benzoyl-CoA <=> Cyclohexa-1,5-diene-1-carbonyl-CoA. Benzoyl-CoA + Reduced ferredoxin + 2 ATP + 2 H2O <=> Cyclohexa-1,5-diene-1-carbonyl-CoA + Oxidized ferredoxin + 2 Orthophosphate + 2 ADP (R02451, EC 1.3.7.8). Catalysed by benzoyl-CoA reductase subunit C: Tharo_1305; benzoyl-CoA reductase subunit B: Tharo_1306; benzoyl-CoA reductase subunit A: Tharo_1307; benzoyl-CoA reductase subunit D: Tharo_1308.
Step 2: Cyclohexa-1,5-diene-1-carbonyl-CoA <=> 6-Hydroxycyclohex-1-ene-1-carbonyl-CoA. Cyclohexa-1,5-diene-1-carbonyl-CoA + H2O <=> 6-Hydroxycyclohex-1-ene-1-carbonyl-CoA (R05597, EC 4.2.1.100). Catalysed by cyclohexa-1,5-dienecarbonyl-CoA hydratase: Tharo_1304.
Step 3: 6-Hydroxycyclohex-1-ene-1-carbonyl-CoA <=> 6-Oxocyclohex-1-ene-1-carbonyl-CoA. 6-Hydroxycyclohex-1-ene-1-carbonyl-CoA + NAD+ <=> 6-Oxocyclohex-1-ene-1-carbonyl-CoA + NADH + H+ (R05581, EC 1.1.1.368). Catalysed by 6-hydroxycyclohex-1-ene-1-carbonyl-CoA dehydrogenase: Tharo_1302, Tharo_3372.
Step 4: 6-Oxocyclohex-1-ene-1-carbonyl-CoA <=> 3-Hydroxypimeloyl-CoA. 6-Oxocyclohex-1-ene-1-carbonyl-CoA + 2 H2O <=> 3-Hydroxypimeloyl-CoA (R05594, EC 3.7.1.21). Catalysed by 6-oxocyclohex-1-ene-carbonyl-CoA hydrolase: Tharo_1303.

[Glycine cleavage system (module M00621, complete in this genome)]
Step 1: Glycine + Lipoylprotein <=> [Protein]-S8-aminomethyldihydrolipoyllysine + CO2 (R03425, EC 1.4.4.2). Catalysed by glycine cleavage system P protein (glycine dehydrogenase): Tharo_2186.
Step 2: [Protein]-S8-aminomethyldihydrolipoyllysine + Tetrahydrofolate <=> Dihydrolipoylprotein + 5,10-Methylenetetrahydrofolate + Ammonia (R04125, EC 2.1.2.10). Catalysed by glycine cleavage system T protein (aminomethyltransferase): Tharo_2184.
Step 3: Dihydrolipoylprotein <=> Lipoylprotein. Dihydrolipoylprotein + NAD+ <=> Lipoylprotein + NADH + H+ (R03815, EC 1.8.1.4). Catalysed by dihydrolipoyl dehydrogenase: Tharo_1487, Tharo_2630.
Step 4: From the substrate of step 2: Glycine + Tetrahydrofolate <=> Ammonia + 5,10-Methylenetetrahydrofolate. Glycine + Tetrahydrofolate + NAD+ <=> 5,10-Methylenetetrahydrofolate + Ammonia + CO2 + NADH + H+ (R01221, EC 1.4.1.27). Catalysed by glycine cleavage system P protein (glycine dehydrogenase): Tharo_2186; dihydrolipoyl dehydrogenase: Tharo_1487, Tharo_2630; glycine cleavage system T protein (aminomethyltransferase): Tharo_2184; glycine cleavage system H protein: Tharo_2185.

[dTDP-L-Rha biosynthesis, Glc-1P => dTDP-L-Rha (module M00793, complete in this genome)]
Step 1: D-Glucose 1-phosphate <=> dTDP-glucose. dTTP + D-Glucose 1-phosphate <=> Diphosphate + dTDP-glucose (R02328, EC 2.7.7.24). Catalysed by glucose-1-phosphate thymidylyltransferase: Tharo_2362, Tharo_2573.
Step 2: dTDP-glucose <=> dTDP-4-oxo-6-deoxy-D-glucose. dTDP-glucose <=> dTDP-4-oxo-6-deoxy-D-glucose + H2O (R06513, EC 4.2.1.46). Catalysed by dTDP-glucose 4,6-dehydratase: Tharo_2026.
Step 3: dTDP-4-oxo-6-deoxy-D-glucose <=> dTDP-4-dehydro-beta-L-rhamnose (R06514, EC 5.1.3.13). Catalysed by dTDP-4-dehydrorhamnose 3,5-epimerase: Tharo_2361, Tharo_2574.
